A KEGG organism pathway
Organism: Citrobacter tructae (Prokaryotes > Bacteria > Enterobacteria > Citrobacter)
The steps and any description are KEGG's general ones. This genome's genes are matched to them by orthology.
Only part of this genome's gene assignments is listed here. (part 2 of 10)

## Reaction sequence 6
1) beta-D-Glucose 6-phosphate <=> D-Glucono-1,5-lactone 6-phosphate. beta-D-Glucose 6-phosphate + NADP+ <=> D-Glucono-1,5-lactone 6-phosphate + NADPH + H+ (R02736, EC 1.1.1.363, 1.1.1.49). Catalysed by glucose-6-phosphate 1-dehydrogenase: zwf (E4Z61_07655). Alternatively: beta-D-Glucose 6-phosphate + NAD+ <=> D-Glucono-1,5-lactone 6-phosphate + NADH + H+ (R10907, EC 1.1.1.363). Catalysed by glucose-6-phosphate 1-dehydrogenase: zwf.
2) D-Glucono-1,5-lactone 6-phosphate <=> 6-Phospho-D-gluconate. D-Glucono-1,5-lactone 6-phosphate + H2O <=> 6-Phospho-D-gluconate (R02035, EC 3.1.1.31). Catalysed by 6-phosphogluconolactonase: E4Z61_09775.
3) 6-Phospho-D-gluconate <=> D-Ribulose 5-phosphate. 6-Phospho-D-gluconate + NADP+ <=> D-Ribulose 5-phosphate + CO2 + NADPH + H+ (R01528, EC 1.1.1.44). Catalysed by 6-phosphogluconate dehydrogenase: gndA (E4Z61_02625). Alternatively: 6-Phospho-D-gluconate + NAD+ <=> D-Ribulose 5-phosphate + CO2 + NADH + H+ (R10221, EC 1.1.1.343). Catalysed by 6-phosphogluconate dehydrogenase: gndA.
4) D-Ribulose 5-phosphate <=> D-Xylulose 5-phosphate (R01529, EC 5.1.3.1). Catalysed by ribulose-phosphate 3-epimerase: E4Z61_18695.
5) From the product of step 3: D-Ribulose 5-phosphate <=> D-Ribose 5-phosphate. D-Ribose 5-phosphate <=> D-Ribulose 5-phosphate (R01056, EC 5.3.1.6). Catalysed by ribose 5-phosphate isomerase A: rpiA (E4Z61_20995).
6) D-Ribose 5-phosphate + D-Xylulose 5-phosphate <=> Sedoheptulose 7-phosphate + D-Glyceraldehyde 3-phosphate. Sedoheptulose 7-phosphate + D-Glyceraldehyde 3-phosphate <=> D-Ribose 5-phosphate + D-Xylulose 5-phosphate (R01641, EC 2.2.1.1). Catalysed by transketolase: E4Z61_09290, E4Z61_09295, tkt (E4Z61_20900), tkt (E4Z61_23470).
7) Sedoheptulose 7-phosphate + D-Glyceraldehyde 3-phosphate <=> D-Erythrose 4-phosphate + D-Fructose 6-phosphate (R08575, EC 2.2.1.2). Catalysed by transaldolase: tal (E4Z61_13520).
8) D-Erythrose 4-phosphate + D-Xylulose 5-phosphate <=> D-Fructose 6-phosphate + D-Glyceraldehyde 3-phosphate. D-Fructose 6-phosphate + D-Glyceraldehyde 3-phosphate <=> D-Erythrose 4-phosphate + D-Xylulose 5-phosphate (R01067, EC 2.2.1.1). Catalysed by transketolase: E4Z61_09290, E4Z61_09295, tkt.
9) D-Fructose 6-phosphate <=> alpha-D-Glucose 6-phosphate. alpha-D-Glucose 6-phosphate <=> D-Fructose 6-phosphate (R13199, EC 5.3.1.9). Catalysed by glucose-6-phosphate isomerase: E4Z61_15515; glucose-6-phosphate isomerase, archaeal: E4Z61_22600.
10) alpha-D-Glucose 6-phosphate <=> beta-D-Glucose 6-phosphate (R02739, EC 5.1.3.15, 5.3.1.9). Catalysed by glucose-6-phosphate 1-epimerase: E4Z61_03565; glucose-6-phosphate isomerase: E4Z61_15515; glucose-6-phosphate isomerase, archaeal: E4Z61_22600.

## Reaction sequence 7
1) Pyruvate <=> (S)-2-Acetolactate. (S)-2-Acetolactate + CO2 <=> 2 Pyruvate (R00226, EC 2.2.1.6). Catalysed by acetolactate synthase I/II/III large subunit: ilvI (E4Z61_13195), E4Z61_16830, ilvB (E4Z61_17270); acetolactate synthase I/III small subunit: ilvN (E4Z61_13190), E4Z61_17275; acetolactate synthase II small subunit: ilvM (E4Z61_16825).
2) (S)-2-Acetolactate <=> 3-Hydroxy-3-methyl-2-oxobutanoic acid (R05071, EC 1.1.1.86). Catalysed by ketol-acid reductoisomerase: ilvC (E4Z61_16800).
3) 3-Hydroxy-3-methyl-2-oxobutanoic acid => (R)-2,3-Dihydroxy-3-methylbutanoate. (R)-2,3-Dihydroxy-3-methylbutanoate + NADP+ <=> 3-Hydroxy-3-methyl-2-oxobutanoic acid + NADPH + H+ (R04440, EC 1.1.1.86). Catalysed by ketol-acid reductoisomerase: ilvC.
- Alternative to steps 2-3: (S)-2-Acetolactate => (R)-2,3-Dihydroxy-3-methylbutanoate. (R)-2,3-Dihydroxy-3-methylbutanoate + NADP+ <=> (S)-2-Acetolactate + NADPH + H+ (R04439, EC 1.1.1.86). Catalysed by ketol-acid reductoisomerase: ilvC.
4) (R)-2,3-Dihydroxy-3-methylbutanoate <=> 3-Methyl-2-oxobutanoic acid. (R)-2,3-Dihydroxy-3-methylbutanoate <=> 3-Methyl-2-oxobutanoic acid + H2O (R04441, EC 4.2.1.9). Catalysed by dihydroxy-acid dehydratase: ilvD (E4Z61_16815).
5) 3-Methyl-2-oxobutanoic acid <=> L-Valine. L-Valine + 2-Oxoglutarate <=> 3-Methyl-2-oxobutanoic acid + L-Glutamate (R01214, EC 2.6.1.42). Catalysed by branched-chain amino acid aminotransferase: E4Z61_16820.
6) New starting compound: 2-Oxobutanoate <=> (S)-2-Aceto-2-hydroxybutanoate. Pyruvate + 2-Oxobutanoate <=> (S)-2-Aceto-2-hydroxybutanoate + CO2 (R08648, EC 2.2.1.6). Catalysed by acetolactate synthase I/II/III large subunit: ilvI, E4Z61_16830, ilvB; acetolactate synthase I/III small subunit: ilvN, E4Z61_17275; acetolactate synthase II small subunit: ilvM.
7) (S)-2-Aceto-2-hydroxybutanoate <=> (R)-3-Hydroxy-3-methyl-2-oxopentanoate (R05069, EC 1.1.1.86). Catalysed by ketol-acid reductoisomerase: ilvC.
8) (R)-3-Hydroxy-3-methyl-2-oxopentanoate => (R)-2,3-Dihydroxy-3-methylpentanoate. (R)-2,3-Dihydroxy-3-methylpentanoate + NADP+ <=> (R)-3-Hydroxy-3-methyl-2-oxopentanoate + NADPH + H+ (R05068, EC 1.1.1.86). Catalysed by ketol-acid reductoisomerase: ilvC.
9) (R)-2,3-Dihydroxy-3-methylpentanoate <=> (S)-3-Methyl-2-oxopentanoic acid. (R)-2,3-Dihydroxy-3-methylpentanoate <=> (S)-3-Methyl-2-oxopentanoic acid + H2O (R05070, EC 4.2.1.9). Catalysed by dihydroxy-acid dehydratase: ilvD.
10) (S)-3-Methyl-2-oxopentanoic acid <=> L-Isoleucine. L-Isoleucine + 2-Oxoglutarate <=> (S)-3-Methyl-2-oxopentanoic acid + L-Glutamate (R02199, EC 2.6.1.42). Catalysed by branched-chain amino acid aminotransferase: E4Z61_16820.

## Reaction sequence 8
1) L-Glutamate <=> L-Glutamyl-tRNA(Glu). tRNA(Glu) + L-Glutamate + ATP <=> L-Glutamyl-tRNA(Glu) + Diphosphate + AMP (R05578, EC 6.1.1.17). Catalysed by glutamyl-tRNA synthetase: gltX (E4Z61_23745).
2) L-Glutamyl-tRNA(Glu) <=> (S)-4-Amino-5-oxopentanoate. L-Glutamyl-tRNA(Glu) + NADPH + H+ <=> (S)-4-Amino-5-oxopentanoate + tRNA(Glu) + NADP+ (R04109, EC 1.2.1.70). Catalysed by glutamyl-tRNA reductase: hemA (E4Z61_06780).
3) (S)-4-Amino-5-oxopentanoate <=> 5-Aminolevulinate. 5-Aminolevulinate <=> (S)-4-Amino-5-oxopentanoate (R02272, EC 5.4.3.8). Catalysed by glutamate-1-semialdehyde 2,1-aminomutase: hemL (E4Z61_12785).
4) 5-Aminolevulinate <=> Porphobilinogen. 2 5-Aminolevulinate <=> Porphobilinogen + 2 H2O (R00036, EC 4.2.1.24). Catalysed by porphobilinogen synthase: hemB (E4Z61_11765).
5) Porphobilinogen <=> Hydroxymethylbilane. 4 Porphobilinogen + H2O <=> Hydroxymethylbilane + 4 Ammonia (R00084, EC 2.5.1.61). Catalysed by hydroxymethylbilane synthase: hemC (E4Z61_16670).
6) Hydroxymethylbilane <=> Uroporphyrinogen III. Hydroxymethylbilane <=> Uroporphyrinogen III + H2O (R03165, EC 4.2.1.75). Catalysed by uroporphyrinogen-III synthase: hemD (E4Z61_16675).
7) Uroporphyrinogen III <=> Coproporphyrinogen III. Uroporphyrinogen III <=> Coproporphyrinogen III + 4 CO2 (R03197, EC 4.1.1.37). Catalysed by uroporphyrinogen decarboxylase: hemE (E4Z61_15705).
8) Coproporphyrinogen III <=> Protoporphyrinogen IX. Coproporphyrinogen III + Oxygen <=> Protoporphyrinogen IX + 2 CO2 + 2 H2O (R03220, EC 1.3.3.3). Catalysed by coproporphyrinogen III oxidase: hemF (E4Z61_23570). Alternatively: Coproporphyrinogen III + 2 S-Adenosyl-L-methionine <=> Protoporphyrinogen IX + 2 CO2 + 2 L-Methionine + 2 5'-Deoxyadenosine (R06895, EC 1.3.98.3). Catalysed by oxygen-independent coproporphyrinogen III oxidase: hemN (E4Z61_16390).
9) Protoporphyrinogen IX <=> Protoporphyrin. Protoporphyrinogen IX + 3 Quinone <=> Protoporphyrin + 3 Hydroquinone (R09489, EC 1.3.5.3). Catalysed by menaquinone-dependent protoporphyrinogen oxidase: hemG (E4Z61_16475).
10) Protoporphyrin <=> Heme. Protoporphyrin + Fe2+ <=> Heme + 2 H+ (R00310, EC 4.98.1.1). Catalysed by protoporphyrin/coproporphyrin ferrochelatase: E4Z61_11140.

## Reaction sequence 9
1) 5-Phospho-alpha-D-ribose 1-diphosphate <=> 1-(5-Phospho-D-ribosyl)-ATP. 1-(5-Phospho-D-ribosyl)-ATP + Diphosphate <=> ATP + 5-Phospho-alpha-D-ribose 1-diphosphate (R01071, EC 2.4.2.17). Catalysed by ATP phosphoribosyltransferase: hisG (E4Z61_02695).
2) 1-(5-Phospho-D-ribosyl)-ATP <=> Phosphoribosyl-AMP. 1-(5-Phospho-D-ribosyl)-ATP + H2O <=> Phosphoribosyl-AMP + Diphosphate (R04035, EC 3.6.1.31). Catalysed by phosphoribosyl-AMP cyclohydrolase / phosphoribosyl-ATP pyrophosphohydrolase: E4Z61_02660.
3) Phosphoribosyl-AMP <=> 5-(5-Phospho-D-ribosylaminoformimino)-1-(5-phosphoribosyl)-imidazole-4-carboxamide. Phosphoribosyl-AMP + H2O <=> 5-(5-Phospho-D-ribosylaminoformimino)-1-(5-phosphoribosyl)-imidazole-4-carboxamide (R04037, EC 3.5.4.19). Catalysed by phosphoribosyl-AMP cyclohydrolase / phosphoribosyl-ATP pyrophosphohydrolase: E4Z61_02660.
4) 5-(5-Phospho-D-ribosylaminoformimino)-1-(5-phosphoribosyl)-imidazole-4-carboxamide <=> N-(5'-Phospho-D-1'-ribulosylformimino)-5-amino-1-(5''-phospho-D-ribosyl)-4-imidazolecarboxamide (R04640, EC 5.3.1.16). Catalysed by phosphoribosylformimino-5-aminoimidazole carboxamide ribotide isomerase: hisA (E4Z61_02670).
5) N-(5'-Phospho-D-1'-ribulosylformimino)-5-amino-1-(5''-phospho-D-ribosyl)-4-imidazolecarboxamide <=> D-erythro-1-(Imidazol-4-yl)glycerol 3-phosphate. N-(5'-Phospho-D-1'-ribulosylformimino)-5-amino-1-(5''-phospho-D-ribosyl)-4-imidazolecarboxamide + L-Glutamine <=> D-erythro-1-(Imidazol-4-yl)glycerol 3-phosphate + 1-(5'-Phosphoribosyl)-5-amino-4-imidazolecarboxamide + L-Glutamate (R04558, EC 4.3.2.10). Catalysed by imidazole glycerol-phosphate synthase subunit HisF: hisF (E4Z61_02665); imidazole glycerol-phosphate synthase subunit HisH: hisH (E4Z61_02675).
6) D-erythro-1-(Imidazol-4-yl)glycerol 3-phosphate <=> 3-(Imidazol-4-yl)-2-oxopropyl phosphate. D-erythro-1-(Imidazol-4-yl)glycerol 3-phosphate <=> 3-(Imidazol-4-yl)-2-oxopropyl phosphate + H2O (R03457, EC 4.2.1.19). Catalysed by imidazoleglycerol-phosphate dehydratase / histidinol-phosphatase: hisB (E4Z61_02680).
7) 3-(Imidazol-4-yl)-2-oxopropyl phosphate <=> L-Histidinol phosphate. L-Histidinol phosphate + 2-Oxoglutarate <=> 3-(Imidazol-4-yl)-2-oxopropyl phosphate + L-Glutamate (R03243, EC 2.6.1.9). Catalysed by histidinol-phosphate aminotransferase: hisC (E4Z61_02685).
8) L-Histidinol phosphate <=> L-Histidinol. L-Histidinol phosphate + H2O <=> L-Histidinol + Orthophosphate (R03013, EC 3.1.3.15). Catalysed by imidazoleglycerol-phosphate dehydratase / histidinol-phosphatase: hisB.
9) L-Histidinol <=> L-Histidinal. L-Histidinol + NAD+ <=> L-Histidinal + NADH + H+ (R03012, EC 1.1.1.23). Catalysed by histidinol dehydrogenase: hisD (E4Z61_02690).
10) L-Histidinal <=> L-Histidine. L-Histidinal + H2O + NAD+ <=> L-Histidine + NADH + H+ (R01163, EC 1.1.1.23). Catalysed by histidinol dehydrogenase: hisD.

## Reaction sequence 10
1) UDP-N-acetyl-alpha-D-glucosamine <=> UDP-3-O-(3-hydroxytetradecanoyl)-N-acetylglucosamine. (3R)-3-Hydroxytetradecanoyl-[acyl-carrier protein] + UDP-N-acetyl-alpha-D-glucosamine <=> Acyl-carrier protein + UDP-3-O-(3-hydroxytetradecanoyl)-N-acetylglucosamine (R04567, EC 2.3.1.129). Catalysed by UDP-N-acetylglucosamine acyltransferase: lpxA (E4Z61_12660).
2) UDP-3-O-(3-hydroxytetradecanoyl)-N-acetylglucosamine <=> UDP-3-O-(3-hydroxytetradecanoyl)-D-glucosamine. UDP-3-O-(3-hydroxytetradecanoyl)-N-acetylglucosamine + H2O <=> UDP-3-O-(3-hydroxytetradecanoyl)-D-glucosamine + Acetate (R04587, EC 3.5.1.108). Catalysed by UDP-3-O-[3-hydroxymyristoyl] N-acetylglucosamine deacetylase: lpxC (E4Z61_13105).
3) UDP-3-O-(3-hydroxytetradecanoyl)-D-glucosamine <=> UDP-2,3-bis(3-hydroxytetradecanoyl)glucosamine. UDP-3-O-(3-hydroxytetradecanoyl)-D-glucosamine + (3R)-3-Hydroxytetradecanoyl-[acyl-carrier protein] <=> UDP-2,3-bis(3-hydroxytetradecanoyl)glucosamine + Acyl-carrier protein (R04550, EC 2.3.1.191). Catalysed by UDP-3-O-[3-hydroxymyristoyl] glucosamine N-acyltransferase: lpxD (E4Z61_12670).
4) UDP-2,3-bis(3-hydroxytetradecanoyl)glucosamine <=> Lipid X. UDP-2,3-bis(3-hydroxytetradecanoyl)glucosamine + H2O <=> UMP + Lipid X (R04549, EC 3.6.1.54). Catalysed by UDP-2,3-diacylglucosamine hydrolase: lpxH (E4Z61_10965).
5) UDP-2,3-bis(3-hydroxytetradecanoyl)glucosamine + Lipid X <=> Lipid A disaccharide. UDP-2,3-bis(3-hydroxytetradecanoyl)glucosamine + Lipid X <=> UDP + Lipid A disaccharide (R04606, EC 2.4.1.182). Catalysed by lipid-A-disaccharide synthase: lpxB (E4Z61_12655).
6) Lipid A disaccharide <=> 2,3,2'3'-Tetrakis(3-hydroxytetradecanoyl)-D-glucosaminyl-1,6-beta-D-glucosamine 1,4'-bisphosphate. ATP + Lipid A disaccharide <=> ADP + 2,3,2'3'-Tetrakis(3-hydroxytetradecanoyl)-D-glucosaminyl-1,6-beta-D-glucosamine 1,4'-bisphosphate (R04657, EC 2.7.1.130). Catalysed by tetraacyldisaccharide 4'-kinase: lpxK (E4Z61_09200).
7) 2,3,2'3'-Tetrakis(3-hydroxytetradecanoyl)-D-glucosaminyl-1,6-beta-D-glucosamine 1,4'-bisphosphate <=> 3-Deoxy-D-manno-octulosonyl-lipid IV(A). 2,3,2'3'-Tetrakis(3-hydroxytetradecanoyl)-D-glucosaminyl-1,6-beta-D-glucosamine 1,4'-bisphosphate + CMP-3-deoxy-D-manno-octulosonate <=> 3-Deoxy-D-manno-octulosonyl-lipid IV(A) + CMP (R04658, EC 2.4.99.12). Catalysed by 3-deoxy-D-manno-octulosonic-acid transferase: E4Z61_17565.
8) 3-Deoxy-D-manno-octulosonyl-lipid IV(A) <=> KDO2-lipid IVA. 3-Deoxy-D-manno-octulosonyl-lipid IV(A) + CMP-3-deoxy-D-manno-octulosonate <=> KDO2-lipid IVA + CMP (R05074, EC 2.4.99.13). Catalysed by 3-deoxy-D-manno-octulosonic-acid transferase: E4Z61_17565.
9) KDO2-lipid IVA <=> Lauroyl-KDO2-lipid IV(A). Dodecanoyl-[acyl-carrier protein] + KDO2-lipid IVA <=> Lauroyl-KDO2-lipid IV(A) + Acyl-carrier protein (R05146, EC 2.3.1.241). Catalysed by Kdo2-lipid IVA lauroyltransferase/acyltransferase: lpxL (E4Z61_08470).
10) Lauroyl-KDO2-lipid IV(A) <=> KDO2-lipid A. Tetradecanoyl-[acp] + Lauroyl-KDO2-lipid IV(A) <=> KDO2-lipid A + Acyl-carrier protein (R05075, EC 2.3.1.243). Catalysed by lauroyl-Kdo2-lipid IVA myristoyltransferase: msbB (E4Z61_07675).

## Reaction sequence 11
1) alpha-D-Glucose <=> alpha-D-Glucose 6-phosphate. ATP + alpha-D-Glucose <=> ADP + alpha-D-Glucose 6-phosphate (R01786, EC 2.7.1.2). Catalysed by glucokinase: E4Z61_00615.
2) alpha-D-Glucose 6-phosphate <=> D-Fructose 6-phosphate. Reaction R13199 (E4Z61_15515, E4Z61_22600), as in step 9 of reaction sequence 6.
3) D-Fructose 6-phosphate <=> D-Fructose 1,6-bisphosphate. ATP + D-Fructose 6-phosphate <=> ADP + D-Fructose 1,6-bisphosphate (R00756, EC 2.7.1.11). Catalysed by 6-phosphofructokinase 1: pfkA (E4Z61_16135); 6-phosphofructokinase 2: pfkB (E4Z61_03795).
4) D-Fructose 1,6-bisphosphate <=> Glycerone phosphate + D-Glyceraldehyde 3-phosphate (R01068, EC 4.1.2.13). Catalysed by fructose-bisphosphate aldolase, class II: E4Z61_15195, fbaA (E4Z61_20945); fructose-bisphosphate aldolase, class I: fbaB (E4Z61_02210).
5) Glycerone phosphate <=> D-Glyceraldehyde 3-phosphate. D-Glyceraldehyde 3-phosphate <=> Glycerone phosphate (R01015, EC 5.3.1.1). Catalysed by triosephosphate isomerase (TIM): tpiA (E4Z61_16110).
6) D-Glyceraldehyde 3-phosphate <=> 3-Phospho-D-glyceroyl phosphate. D-Glyceraldehyde 3-phosphate + Orthophosphate + NAD+ <=> 3-Phospho-D-glyceroyl phosphate + NADH + H+ (R01061, EC 1.2.1.12). Catalysed by glyceraldehyde 3-phosphate dehydrogenase (phosphorylating): gapA (E4Z61_03570), gap (E4Z61_05545).
7) 3-Phospho-D-glyceroyl phosphate <=> 3-Phospho-D-glycerate. ATP + 3-Phospho-D-glycerate <=> ADP + 3-Phospho-D-glyceroyl phosphate (R01512, EC 2.7.2.3). Catalysed by phosphoglycerate kinase: E4Z61_20940.
8) 3-Phospho-D-glycerate <=> 2-Phospho-D-glycerate. 2-Phospho-D-glycerate <=> 3-Phospho-D-glycerate (R01518, EC 5.4.2.11, 5.4.2.12). Catalysed by 2,3-bisphosphoglycerate-dependent phosphoglycerate mutase: gpmA (E4Z61_09835); 2,3-bisphosphoglycerate-independent phosphoglycerate mutase: gpmM (E4Z61_17650); 2,3-bisphosphoglycerate-dependent phosphoglycerate mutase: gpmB (E4Z61_13595).
9) 2-Phospho-D-glycerate <=> Phosphoenolpyruvate. 2-Phospho-D-glycerate <=> Phosphoenolpyruvate + H2O (R00658, EC 4.2.1.11). Catalysed by enolase 1/2/3: E4Z61_21600.
10) Phosphoenolpyruvate <=> Pyruvate. ATP + Pyruvate <=> ADP + Phosphoenolpyruvate (R00200, EC 2.7.1.40). Catalysed by pyruvate kinase: pykF (E4Z61_04080), pyk (E4Z61_07670).

## Reaction sequence 12
1) L-Aspartate <=> 4-Phospho-L-aspartate. ATP + L-Aspartate <=> ADP + 4-Phospho-L-aspartate (R00480, EC 2.7.2.4). Catalysed by aspartate kinase: lysC (E4Z61_15520); bifunctional aspartokinase / homoserine dehydrogenase 1: thrA (E4Z61_13545); bifunctional aspartokinase / homoserine dehydrogenase 2: E4Z61_16010.
2) 4-Phospho-L-aspartate <=> L-Aspartate 4-semialdehyde. L-Aspartate 4-semialdehyde + Orthophosphate + NADP+ <=> 4-Phospho-L-aspartate + NADPH + H+ (R02291, EC 1.2.1.11). Catalysed by aspartate-semialdehyde dehydrogenase: asd (E4Z61_18485).
3) L-Aspartate 4-semialdehyde <=> (2S,4S)-4-Hydroxy-2,3,4,5-tetrahydrodipicolinate. L-Aspartate 4-semialdehyde + Pyruvate <=> (2S,4S)-4-Hydroxy-2,3,4,5-tetrahydrodipicolinate + H2O (R10147, EC 4.3.3.7). Catalysed by 4-hydroxy-tetrahydrodipicolinate synthase: dapA (E4Z61_23395).
4) (2S,4S)-4-Hydroxy-2,3,4,5-tetrahydrodipicolinate <=> 2,3,4,5-Tetrahydrodipicolinate. 2,3,4,5-Tetrahydrodipicolinate + NAD+ + H2O <=> (2S,4S)-4-Hydroxy-2,3,4,5-tetrahydrodipicolinate + NADH + H+ (R04198, EC 1.17.1.8). Catalysed by 4-hydroxy-tetrahydrodipicolinate reductase: dapB (E4Z61_13430). Alternatively: 2,3,4,5-Tetrahydrodipicolinate + NADP+ + H2O <=> (2S,4S)-4-Hydroxy-2,3,4,5-tetrahydrodipicolinate + NADPH + H+ (R04199, EC 1.17.1.8). Catalysed by 4-hydroxy-tetrahydrodipicolinate reductase: dapB.
5) 2,3,4,5-Tetrahydrodipicolinate <=> N-Succinyl-2-L-amino-6-oxoheptanedioate. Succinyl-CoA + 2,3,4,5-Tetrahydrodipicolinate + H2O <=> CoA + N-Succinyl-2-L-amino-6-oxoheptanedioate (R04365, EC 2.3.1.117). Catalysed by 2,3,4,5-tetrahydropyridine-2,6-dicarboxylate N-succinyltransferase: dapD (E4Z61_12735).
6) N-Succinyl-2-L-amino-6-oxoheptanedioate <=> N-Succinyl-LL-2,6-diaminoheptanedioate. N-Succinyl-LL-2,6-diaminoheptanedioate + 2-Oxoglutarate <=> N-Succinyl-2-L-amino-6-oxoheptanedioate + L-Glutamate (R04475, EC 2.6.1.17). Catalysed by acetylornithine/N-succinyldiaminopimelate aminotransferase: E4Z61_18800.
7) N-Succinyl-LL-2,6-diaminoheptanedioate <=> LL-2,6-Diaminoheptanedioate. N-Succinyl-LL-2,6-diaminoheptanedioate + H2O <=> Succinate + LL-2,6-Diaminoheptanedioate (R02734, EC 3.5.1.18). Catalysed by succinyl-diaminopimelate desuccinylase: dapE (E4Z61_23430).
8) LL-2,6-Diaminoheptanedioate <=> meso-2,6-Diaminoheptanedioate (R02735, EC 5.1.1.7). Catalysed by diaminopimelate epimerase: dapF (E4Z61_16650).
9) meso-2,6-Diaminoheptanedioate <=> L-Lysine. meso-2,6-Diaminoheptanedioate <=> L-Lysine + CO2 (R00451, EC 4.1.1.20). Catalysed by diaminopimelate decarboxylase: lysA (E4Z61_21270).

## Reaction sequence 13 (genes listed for only part of it)
1) L-Aspartate <=> 4-Phospho-L-aspartate. Reaction R00480 (lysC, thrA, E4Z61_16010), as in step 1 of reaction sequence 12.
2) 4-Phospho-L-aspartate <=> L-Aspartate 4-semialdehyde. Reaction R02291 (asd), as in step 2 of reaction sequence 12.
3) L-Aspartate 4-semialdehyde <=> L-Homoserine. L-Homoserine + NAD+ <=> L-Aspartate 4-semialdehyde + NADH + H+ (R01773, EC 1.1.1.3). Catalysed by bifunctional aspartokinase / homoserine dehydrogenase 1: thrA; bifunctional aspartokinase / homoserine dehydrogenase 2: E4Z61_16010. Alternatively: L-Homoserine + NADP+ <=> L-Aspartate 4-semialdehyde + NADPH + H+ (R01775, EC 1.1.1.3). Catalysed by bifunctional aspartokinase / homoserine dehydrogenase 1: thrA; bifunctional aspartokinase / homoserine dehydrogenase 2: E4Z61_16010.
4) L-Homoserine <=> O-Succinyl-L-homoserine. Succinyl-CoA + L-Homoserine <=> CoA + O-Succinyl-L-homoserine (R01777, EC 2.3.1.46). Catalysed by homoserine O-succinyltransferase/O-acetyltransferase: metA (E4Z61_15635).
5) O-Succinyl-L-homoserine <=> L-Cystathionine. O-Succinyl-L-homoserine + L-Cysteine <=> L-Cystathionine + Succinate (R03260, EC 2.5.1.48). Catalysed by cystathionine gamma-synthase: metB (E4Z61_16015).
6) From the product of step 3: L-Homoserine <=> O-Phospho-L-homoserine. ATP + L-Homoserine <=> ADP + O-Phospho-L-homoserine (R01771, EC 2.7.1.39). Catalysed by homoserine kinase: thrB (E4Z61_13540).
7) O-Phospho-L-homoserine <=> L-Cystathionine. Reaction R13363.
8) L-Cystathionine <=> L-Homocysteine. L-Cystathionine + H2O <=> L-Homocysteine + Ammonia + Pyruvate (R01286, EC 4.4.1.13). Catalysed by cysteine-S-conjugate beta-lyase: metC (E4Z61_13875), metC (E4Z61_20610); cysteine-S-conjugate beta-lyase: E4Z61_04600, E4Z61_08720, E4Z61_22395.
9) L-Homocysteine <=> L-Methionine. 5-Methyltetrahydrofolate + L-Homocysteine <=> Tetrahydrofolate + L-Methionine (R00946, EC 2.1.1.13). Catalysed by 5-methyltetrahydrofolate--homocysteine methyltransferase: metH (E4Z61_15610). Alternatively: 5-Methyltetrahydropteroyltri-L-glutamate + L-Homocysteine <=> Tetrahydropteroyltri-L-glutamate + L-Methionine (R04405, EC 2.1.1.14). Catalysed by 5-methyltetrahydropteroyltriglutamate--homocysteine methyltransferase: metE (E4Z61_16570).

## Reaction sequence 14
1) Cob(II)yrinate a,c diamide <=> Adenosyl cobyrinate a,c diamide. 2 ATP + 2 Cob(II)yrinate a,c diamide + [Reduced NADPH---hemoprotein reductase] <=> 2 Triphosphate + 2 Adenosyl cobyrinate a,c diamide + [Oxidized NADPH---hemoprotein reductase] (R12184, EC 2.5.1.17). Catalysed by cob(I)alamin adenosyltransferase: E4Z61_20200; cob(I)alamin adenosyltransferase: cobO (E4Z61_06065), cobO (E4Z61_09990).
2) Adenosyl cobyrinate a,c diamide <=> Adenosyl cobyrinate hexaamide. Adenosyl cobyrinate a,c diamide + 4 L-Glutamine + 4 ATP + 4 H2O <=> Adenosyl cobyrinate hexaamide + 4 L-Glutamate + 4 Orthophosphate + 4 ADP (R05225, EC 6.3.5.10). Catalysed by adenosylcobyric acid synthase: E4Z61_02960.
3) Adenosyl cobyrinate hexaamide <=> Adenosyl cobinamide. ATP + Adenosyl cobyrinate hexaamide + (R)-1-Aminopropan-2-ol <=> ADP + Orthophosphate + Adenosyl cobinamide (R07302, EC 6.3.1.10). Catalysed by adenosylcobinamide-phosphate synthase: E4Z61_02885.
4) Adenosyl cobinamide <=> Adenosyl cobinamide phosphate. Adenosyl cobinamide + ATP <=> Adenosyl cobinamide phosphate + ADP (R05221, EC 2.7.1.156). Catalysed by adenosylcobinamide kinase / adenosylcobinamide-phosphate guanylyltransferase: cobU (E4Z61_02965). Alternatively: Adenosyl cobinamide + GTP <=> Adenosyl cobinamide phosphate + GDP (R06558, EC 2.7.1.156). Catalysed by adenosylcobinamide kinase / adenosylcobinamide-phosphate guanylyltransferase: cobU.
- Alternative to steps 3-4: Adenosyl cobyrinate hexaamide <=> Adenosyl cobinamide phosphate. Adenosyl cobyrinate hexaamide + D-1-Aminopropan-2-ol O-phosphate + ATP <=> Adenosyl cobinamide phosphate + ADP + Orthophosphate (R06529, EC 6.3.1.10). Catalysed by adenosylcobinamide-phosphate synthase: E4Z61_02885.
5) Adenosyl cobinamide phosphate <=> Adenosine-GDP-cobinamide. Adenosyl cobinamide phosphate + GTP <=> Adenosine-GDP-cobinamide + Diphosphate (R05222, EC 2.7.7.62). Catalysed by adenosylcobinamide kinase / adenosylcobinamide-phosphate guanylyltransferase: cobU.
6) New starting compound: Dimethylbenzimidazole <=> N1-(5-Phospho-alpha-D-ribosyl)-5,6-dimethylbenzimidazole. Nicotinate D-ribonucleotide + Dimethylbenzimidazole <=> Nicotinate + N1-(5-Phospho-alpha-D-ribosyl)-5,6-dimethylbenzimidazole + H+ (R04148, EC 2.4.2.21). Catalysed by nicotinate-nucleotide--dimethylbenzimidazole phosphoribosyltransferase: cobT (E4Z61_02975).
7) N1-(5-Phospho-alpha-D-ribosyl)-5,6-dimethylbenzimidazole <=> alpha-Ribazole. N1-(5-Phospho-alpha-D-ribosyl)-5,6-dimethylbenzimidazole + H2O <=> alpha-Ribazole + Orthophosphate (R04594, EC 3.1.3.73). Catalysed by alpha-ribazole phosphatase: E4Z61_10390.
8) Adenosine-GDP-cobinamide + alpha-Ribazole <=> Cobamide coenzyme. Cobamide coenzyme + GMP <=> Adenosine-GDP-cobinamide + alpha-Ribazole (R05223, EC 2.7.8.26). Catalysed by adenosylcobinamide-GDP ribazoletransferase: cobS (E4Z61_02970).

## Reaction sequence 15
1) Malonyl-[acyl-carrier protein] <=> Malonyl-[acp] methyl ester. S-Adenosyl-L-methionine + Malonyl-[acyl-carrier protein] <=> S-Adenosyl-L-homocysteine + Malonyl-[acp] methyl ester (R09543, EC 2.1.1.197). Catalysed by malonyl-CoA O-methyltransferase: bioC (E4Z61_00855).
2) Malonyl-[acp] methyl ester <=> 3-Ketoglutaryl-[acp] methyl ester. Malonyl-[acp] methyl ester + Malonyl-[acyl-carrier protein] <=> 3-Ketoglutaryl-[acp] methyl ester + CO2 + Acyl-carrier protein (R10115, EC 2.3.1.179, 2.3.1.41). Catalysed by 3-oxoacyl-[acyl-carrier-protein] synthase I: fabB; 3-oxoacyl-[acyl-carrier-protein] synthase II: fabF.
3) 3-Ketoglutaryl-[acp] methyl ester <=> 3-Hydroxyglutaryl-[acp] methyl ester. 3-Ketoglutaryl-[acp] methyl ester + NADPH + H+ <=> 3-Hydroxyglutaryl-[acp] methyl ester + NADP+ (R10116, EC 1.1.1.100). Catalysed by 3-oxoacyl-[acyl-carrier protein] reductase: fabG, E4Z61_09685.
4) 3-Hydroxyglutaryl-[acp] methyl ester <=> Enoylglutaryl-[acp] methyl ester. 3-Hydroxyglutaryl-[acp] methyl ester <=> Enoylglutaryl-[acp] methyl ester + H2O (R10117, EC 4.2.1.59). Catalysed by 3-hydroxyacyl-[acyl-carrier-protein] dehydratase: fabZ.
5) Enoylglutaryl-[acp] methyl ester <=> Glutaryl-[acp] methyl ester. Enoylglutaryl-[acp] methyl ester + NADPH + H+ <=> Glutaryl-[acp] methyl ester + NADP+ (R10118, EC 1.3.1.10). Catalysed by enoyl-[acyl-carrier protein] reductase I: fabI.
6) Glutaryl-[acp] methyl ester <=> 3-Ketopimeloyl-[acp] methyl ester. Glutaryl-[acp] methyl ester + Malonyl-[acyl-carrier protein] <=> 3-Ketopimeloyl-[acp] methyl ester + CO2 + Acyl-carrier protein (R10119, EC 2.3.1.179, 2.3.1.41). Catalysed by 3-oxoacyl-[acyl-carrier-protein] synthase I: fabB; 3-oxoacyl-[acyl-carrier-protein] synthase II: fabF.
7) 3-Ketopimeloyl-[acp] methyl ester <=> 3-Hydroxypimeloyl-[acp] methyl ester. 3-Ketopimeloyl-[acp] methyl ester + NADPH + H+ <=> 3-Hydroxypimeloyl-[acp] methyl ester + NADP+ (R10120, EC 1.1.1.100). Catalysed by 3-oxoacyl-[acyl-carrier protein] reductase: fabG, E4Z61_09685.
8) 3-Hydroxypimeloyl-[acp] methyl ester <=> Enoylpimeloyl-[acp] methyl ester. 3-Hydroxypimeloyl-[acp] methyl ester <=> Enoylpimeloyl-[acp] methyl ester + H2O (R10121, EC 4.2.1.59). Catalysed by 3-hydroxyacyl-[acyl-carrier-protein] dehydratase: fabZ.
9) Enoylpimeloyl-[acp] methyl ester <=> Pimeloyl-[acyl-carrier protein] methyl ester. Enoylpimeloyl-[acp] methyl ester + NADPH + H+ <=> Pimeloyl-[acyl-carrier protein] methyl ester + NADP+ (R10122, EC 1.3.1.10). Catalysed by enoyl-[acyl-carrier protein] reductase I: fabI.
10) Pimeloyl-[acyl-carrier protein] methyl ester <=> Pimeloyl-[acyl-carrier protein]. Pimeloyl-[acyl-carrier protein] methyl ester + H2O <=> Pimeloyl-[acyl-carrier protein] + Methanol (R09725, EC 3.1.1.85). Catalysed by pimeloyl-[acyl-carrier protein] methyl ester esterase: bioH (E4Z61_18565).

## Reaction sequence 16
1) GTP <=> 2,5-Diamino-6-(5-phospho-D-ribosylamino)pyrimidin-4(3H)-one. GTP + 4 H2O <=> Formate + 2,5-Diamino-6-(5-phospho-D-ribosylamino)pyrimidin-4(3H)-one + 2 Orthophosphate (R00425, EC 3.5.4.25). Catalysed by GTP cyclohydrolase II: ribA (E4Z61_06025).
2) 2,5-Diamino-6-(5-phospho-D-ribosylamino)pyrimidin-4(3H)-one <=> 5-Amino-6-(5'-phosphoribosylamino)uracil. 2,5-Diamino-6-(5-phospho-D-ribosylamino)pyrimidin-4(3H)-one + H2O <=> 5-Amino-6-(5'-phosphoribosylamino)uracil + Ammonia (R03459, EC 3.5.4.26). Catalysed by diaminohydroxyphosphoribosylaminopyrimidine deaminase / 5-amino-6-(5-phosphoribosylamino)uracil reductase: ribD (E4Z61_11510).
3) 5-Amino-6-(5'-phosphoribosylamino)uracil <=> 5-Amino-6-(5'-phospho-D-ribitylamino)uracil. 5-Amino-6-(5'-phospho-D-ribitylamino)uracil + NADP+ <=> 5-Amino-6-(5'-phosphoribosylamino)uracil + NADPH + H+ (R03458, EC 1.1.1.193). Catalysed by diaminohydroxyphosphoribosylaminopyrimidine deaminase / 5-amino-6-(5-phosphoribosylamino)uracil reductase: ribD.
4) 5-Amino-6-(5'-phospho-D-ribitylamino)uracil <=> 5-Amino-6-(1-D-ribitylamino)uracil. 5-Amino-6-(5'-phospho-D-ribitylamino)uracil + H2O <=> 5-Amino-6-(1-D-ribitylamino)uracil + Orthophosphate (R07280, EC 3.1.3.104). Catalysed by FMN hydrolase / 5-amino-6-(5-phospho-D-ribitylamino)uracil phosphatase: E4Z61_09700; FMN hydrolase / 5-amino-6-(5-phospho-D-ribitylamino)uracil phosphatase: yigB (E4Z61_16635).
5) New starting compound: D-Ribulose 5-phosphate <=> L-3,4-Dihydroxybutan-2-one 4-phosphate. D-Ribulose 5-phosphate <=> L-3,4-Dihydroxybutan-2-one 4-phosphate + Formate (R07281, EC 4.1.99.12). Catalysed by 3,4-dihydroxy 2-butanone 4-phosphate synthase: ribB (E4Z61_20455).
6) 5-Amino-6-(1-D-ribitylamino)uracil + L-3,4-Dihydroxybutan-2-one 4-phosphate <=> 6,7-Dimethyl-8-(D-ribityl)lumazine. 5-Amino-6-(1-D-ribitylamino)uracil + L-3,4-Dihydroxybutan-2-one 4-phosphate <=> 6,7-Dimethyl-8-(D-ribityl)lumazine + 2 H2O + Orthophosphate (R04457, EC 2.5.1.78). Catalysed by 6,7-dimethyl-8-ribityllumazine synthase: ribE (E4Z61_11505).

Name of this pathway: Metabolic pathways - Citrobacter tructae
KEGG pathway citz01100
